Pathway: Biosynthesis of nucleotide sugars - Mycoplasmoides gallisepticum R(high)
KEGG pathway mgh01250
Organism: Mycoplasmoides gallisepticum R(high) (Prokaryotes > Bacteria > Mycoplasmatota > Mycoplasmoides)
Derived from the reference map by orthology, which does not show that the pathway is active here.
Class: Pathway map

GDP-Man biosynthesis, Fru-6P => GDP-Man (module M01000, partly present)
1. D-Fructose 6-phosphate <=> D-Mannose 6-phosphate. D-Mannose 6-phosphate <=> D-Fructose 6-phosphate (R00772, EC 5.3.1.8). Catalysed by mannose-6-phosphate isomerase: manA (MGAH_0514).
2. D-Mannose 6-phosphate <=> D-Mannose 1-phosphate (R01818, EC 5.4.2.8). Catalysed by phosphomannomutase: cpsG (MGAH_0358).
3. D-Mannose 1-phosphate => GDP-mannose. Reaction R00885. No gene is listed for this step.

Further reactions
alpha-D-Glucose 6-phosphate <=> D-Fructose 6-phosphate (R13199, EC 5.3.1.9). Catalysed by glucose-6-phosphate isomerase: pgi (MGAH_0457).
